Biosynthesis of amino acids - Lysinibacillus sp. RS11
KEGG pathway lyr01230
Organism: Lysinibacillus sp. RS11 (Prokaryotes > Bacteria > Bacilli > Lysinibacillus)
Projected from a reference pathway through KEGG orthologs, so not all of it need apply to this organism.
Only part of this genome's gene assignments is listed here.
Class: Pathway map

Histidine biosynthesis, PRPP => histidine (module M00026, complete in this genome)
1) 5-Phospho-alpha-D-ribose 1-diphosphate => 1-(5-Phospho-D-ribosyl)-ATP. 1-(5-Phospho-D-ribosyl)-ATP + Diphosphate <=> ATP + 5-Phospho-alpha-D-ribose 1-diphosphate (R01071, EC 2.4.2.17). Catalysed by ATP phosphoribosyltransferase: hisG (AB9L17_20825).
2) 1-(5-Phospho-D-ribosyl)-ATP => Phosphoribosyl-AMP. 1-(5-Phospho-D-ribosyl)-ATP + H2O <=> Phosphoribosyl-AMP + Diphosphate (R04035, EC 3.6.1.31). Catalysed by phosphoribosyl-AMP cyclohydrolase / phosphoribosyl-ATP pyrophosphohydrolase: hisIE (AB9L17_20800).
3) Phosphoribosyl-AMP => 5-(5-Phospho-D-ribosylaminoformimino)-1-(5-phosphoribosyl)-imidazole-4-carboxamide. Phosphoribosyl-AMP + H2O <=> 5-(5-Phospho-D-ribosylaminoformimino)-1-(5-phosphoribosyl)-imidazole-4-carboxamide (R04037, EC 3.5.4.19). Catalysed by phosphoribosyl-AMP cyclohydrolase / phosphoribosyl-ATP pyrophosphohydrolase: hisIE.
4) 5-(5-Phospho-D-ribosylaminoformimino)-1-(5-phosphoribosyl)-imidazole-4-carboxamide => N-(5'-Phospho-D-1'-ribulosylformimino)-5-amino-1-(5''-phospho-D-ribosyl)-4-imidazolecarboxamide. Reaction R04640.
5) N-(5'-Phospho-D-1'-ribulosylformimino)-5-amino-1-(5''-phospho-D-ribosyl)-4-imidazolecarboxamide => D-erythro-1-(Imidazol-4-yl)glycerol 3-phosphate. N-(5'-Phospho-D-1'-ribulosylformimino)-5-amino-1-(5''-phospho-D-ribosyl)-4-imidazolecarboxamide + L-Glutamine <=> D-erythro-1-(Imidazol-4-yl)glycerol 3-phosphate + 1-(5'-Phosphoribosyl)-5-amino-4-imidazolecarboxamide + L-Glutamate (R04558, EC 4.3.2.10). Catalysed by imidazole glycerol-phosphate synthase subunit HisH: hisH (AB9L17_20810).
6) D-erythro-1-(Imidazol-4-yl)glycerol 3-phosphate => 3-(Imidazol-4-yl)-2-oxopropyl phosphate. Reaction R03457.
7) 3-(Imidazol-4-yl)-2-oxopropyl phosphate => L-Histidinol phosphate. L-Histidinol phosphate + 2-Oxoglutarate <=> 3-(Imidazol-4-yl)-2-oxopropyl phosphate + L-Glutamate (R03243, EC 2.6.1.9). Catalysed by histidinol-phosphate aminotransferase: hisC (AB9L17_07440).
8) L-Histidinol phosphate => L-Histidinol. Reaction R03013.
9) L-Histidinol => L-Histidinal. L-Histidinol + NAD+ <=> L-Histidinal + NADH + H+ (R03012, EC 1.1.1.23). Catalysed by histidinol dehydrogenase: hisD (AB9L17_20820).
10) L-Histidinal => L-Histidine. L-Histidinal + H2O + NAD+ <=> L-Histidine + NADH + H+ (R01163, EC 1.1.1.23). Catalysed by histidinol dehydrogenase: hisD.

Pentose phosphate pathway, non-oxidative phase, fructose-6P => ribose-5P (module M00007, complete in this genome)
1) D-Fructose 6-phosphate + D-Glyceraldehyde 3-phosphate <=> D-Erythrose 4-phosphate + D-Xylulose 5-phosphate (R01067, EC 2.2.1.1). Catalysed by transketolase: tkt (AB9L17_06375).
2) D-Erythrose 4-phosphate + D-Fructose 6-phosphate <=> Sedoheptulose 7-phosphate + D-Glyceraldehyde 3-phosphate. Sedoheptulose 7-phosphate + D-Glyceraldehyde 3-phosphate <=> D-Erythrose 4-phosphate + D-Fructose 6-phosphate (R08575, EC 2.2.1.2). Catalysed by transaldolase: fsa (AB9L17_03055).
3) Sedoheptulose 7-phosphate + D-Glyceraldehyde 3-phosphate <=> D-Ribose 5-phosphate + D-Xylulose 5-phosphate (R01641, EC 2.2.1.1). Catalysed by transketolase: tkt.
4) D-Xylulose 5-phosphate <=> D-Ribulose 5-phosphate. Reaction R01529.
5) D-Ribulose 5-phosphate <=> D-Ribose 5-phosphate. D-Ribose 5-phosphate <=> D-Ribulose 5-phosphate (R01056, EC 5.3.1.6). Catalysed by ribose 5-phosphate isomerase B: rpiB (AB9L17_03130).

Tryptophan biosynthesis, chorismate => tryptophan (module M00023, complete in this genome)
1) Chorismate => Anthranilate. Chorismate + Ammonia <=> Anthranilate + Pyruvate + H2O (R00985, EC 4.1.3.27). Catalysed by anthranilate synthase component I: trpE (AB9L17_16055), AB9L17_17535. Alternatively: Chorismate + L-Glutamine <=> Anthranilate + Pyruvate + L-Glutamate (R00986, EC 4.1.3.27). Catalysed by anthranilate synthase component I: trpE, AB9L17_17535.
2) Anthranilate => N-(5-Phospho-D-ribosyl)anthranilate. Reaction R01073.
3) N-(5-Phospho-D-ribosyl)anthranilate => 1-(2-Carboxyphenylamino)-1-deoxy-D-ribulose 5-phosphate. Reaction R03509.
4) 1-(2-Carboxyphenylamino)-1-deoxy-D-ribulose 5-phosphate => Indoleglycerol phosphate. Reaction R03508.
5) Indoleglycerol phosphate => L-Tryptophan. L-Serine + Indoleglycerol phosphate <=> L-Tryptophan + D-Glyceraldehyde 3-phosphate + H2O (R02722, EC 4.2.1.20). Catalysed by tryptophan synthase alpha chain: trpA (AB9L17_17510).

Cysteine biosynthesis, serine => cysteine (module M00021, complete in this genome)
1) L-Serine => O-Acetyl-L-serine. L-Serine + Acetyl-CoA <=> O-Acetyl-L-serine + CoA (R00586, EC 2.3.1.30). Catalysed by serine O-acetyltransferase: cysE (AB9L17_24455).
2) O-Acetyl-L-serine + Hydrogen sulfide => L-Cysteine. O-Acetyl-L-serine + Hydrogen sulfide <=> L-Cysteine + Acetate (R00897, EC 2.5.1.47). Catalysed by cysteine synthase: cysK (AB9L17_00560).

Citrate cycle, first carbon oxidation, oxaloacetate => 2-oxoglutarate (module M00010, complete in this genome)
1) Oxaloacetate + Acetyl-CoA => Citrate. Citrate + CoA <=> Acetyl-CoA + H2O + Oxaloacetate (R00351, EC 2.3.3.5). Catalysed by 2-methylcitrate synthase: citZ (AB9L17_18735).
2) Citrate => Isocitrate. Reaction R01325 then R01900 or R01324.
3) Isocitrate => 2-Oxoglutarate. Isocitrate + NADP+ <=> Oxalosuccinate + NADPH + H+ (R01899, EC 1.1.1.42). Catalysed by isocitrate dehydrogenase: icd (AB9L17_18730). Then: Oxalosuccinate <=> 2-Oxoglutarate + CO2 (R00268, EC 1.1.1.42). Catalysed by isocitrate dehydrogenase: icd. Alternatively: Isocitrate + NADP+ <=> 2-Oxoglutarate + CO2 + NADPH + H+ (R00267, EC 1.1.1.42). Catalysed by isocitrate dehydrogenase: icd.

Glycolysis, core module involving three-carbon compounds (module M00002, partly present)
1) Glycerone phosphate <=> D-Glyceraldehyde 3-phosphate. D-Glyceraldehyde 3-phosphate <=> Glycerone phosphate (R01015, EC 5.3.1.1). Catalysed by triosephosphate isomerase (TIM): tpiA (AB9L17_20675).
2) D-Glyceraldehyde 3-phosphate <=> 3-Phospho-D-glyceroyl phosphate. D-Glyceraldehyde 3-phosphate + Orthophosphate + NAD+ <=> 3-Phospho-D-glyceroyl phosphate + NADH + H+ (R01061, EC 1.2.1.12). Catalysed by glyceraldehyde 3-phosphate dehydrogenase (phosphorylating): gap (AB9L17_20690).
3) 3-Phospho-D-glyceroyl phosphate <=> 3-Phospho-D-glycerate. ATP + 3-Phospho-D-glycerate <=> ADP + 3-Phospho-D-glyceroyl phosphate (R01512, EC 2.7.2.3). Catalysed by phosphoglycerate kinase: pgk (AB9L17_20680).
4) 3-Phospho-D-glycerate <=> 2-Phospho-D-glycerate. 2-Phospho-D-glycerate <=> 3-Phospho-D-glycerate (R01518, EC 5.4.2.11, 5.4.2.12). Catalysed by 2,3-bisphosphoglycerate-dependent phosphoglycerate mutase: AB9L17_13465; 2,3-bisphosphoglycerate-independent phosphoglycerate mutase: gpmI (AB9L17_20670).
5) 2-Phospho-D-glycerate <=> Phosphoenolpyruvate. Reaction R00658.
6) Phosphoenolpyruvate => Pyruvate. ATP + Pyruvate <=> ADP + Phosphoenolpyruvate (R00200, EC 2.7.1.40). Catalysed by pyruvate kinase: pyk (AB9L17_18750).

Phenylalanine biosynthesis, chorismate => phenylpyruvate => phenylalanine (module M00024, partly present)
1) Chorismate <=> Prephenate (R01715, EC 5.4.99.5). Catalysed by chorismate mutase: aroH (AB9L17_07435).
2) Prephenate => Phenylpyruvate. Prephenate <=> Phenylpyruvate + H2O + CO2 (R01373, EC 4.2.1.51). Catalysed by prephenate dehydratase: pheA (AB9L17_17610).
3) Phenylpyruvate => L-Phenylalanine. L-Phenylalanine + 2-Oxoglutarate <=> Phenylpyruvate + L-Glutamate (R00694, EC 2.6.1.1, 2.6.1.9). Catalysed by aspartate aminotransferase: AB9L17_07870; histidinol-phosphate aminotransferase: hisC.

Ornithine biosynthesis, glutamate => ornithine (module M00028, partly present)
1) L-Glutamate => N-Acetyl-L-glutamate. Reaction R00259.
2) N-Acetyl-L-glutamate => N-Acetyl-L-glutamate 5-phosphate. ATP + N-Acetyl-L-glutamate <=> ADP + N-Acetyl-L-glutamate 5-phosphate (R02649, EC 2.7.2.8). Catalysed by acetylglutamate kinase: argB (AB9L17_19040).
3) N-Acetyl-L-glutamate 5-phosphate => N-Acetyl-L-glutamate 5-semialdehyde. N-Acetyl-L-glutamate 5-semialdehyde + Orthophosphate + NADP+ <=> N-Acetyl-L-glutamate 5-phosphate + NADPH + H+ (R03443, EC 1.2.1.38). Catalysed by N-acetyl-gamma-glutamyl-phosphate reductase: argC (AB9L17_19050).
4) N-Acetyl-L-glutamate 5-semialdehyde => N-Acetylornithine. N-Acetylornithine + 2-Oxoglutarate <=> N-Acetyl-L-glutamate 5-semialdehyde + L-Glutamate (R02283, EC 2.6.1.11). Catalysed by acetylornithine/N-succinyldiaminopimelate aminotransferase: AB9L17_19035.
5) N-Acetylornithine => L-Ornithine. Reaction R00669 or R02282.

Urea cycle (module M00029, partly present)
1) Ammonia => Carbamoyl phosphate. Reaction R00149.
2) Carbamoyl phosphate + L-Ornithine => L-Citrulline. Carbamoyl phosphate + L-Ornithine <=> Orthophosphate + L-Citrulline (R01398, EC 2.1.3.3). Catalysed by ornithine carbamoyltransferase: argF (AB9L17_18565).
3) L-Citrulline + L-Aspartate => N-(L-Arginino)succinate. Reaction R01954.
4) N-(L-Arginino)succinate => L-Arginine + Fumarate. N-(L-Arginino)succinate <=> Fumarate + L-Arginine (R01086, EC 4.3.2.1). Catalysed by argininosuccinate lyase: argH (AB9L17_00770), argH (AB9L17_14695).
5) L-Arginine => L-Ornithine + Urea. L-Arginine + H2O <=> L-Ornithine + Urea (R00551, EC 3.5.3.1). Catalysed by arginase: rocF (AB9L17_24045).

Proline biosynthesis, glutamate => proline (module M00015, partly present)
1) L-Glutamate => L-Glutamyl 5-phosphate. ATP + L-Glutamate <=> ADP + L-Glutamyl 5-phosphate (R00239, EC 2.7.2.11). Catalysed by glutamate 5-kinase: proB (AB9L17_08540).
2) L-Glutamyl 5-phosphate => L-Glutamate 5-semialdehyde. Reaction R03313.
3) L-Glutamate 5-semialdehyde => (S)-1-Pyrroline-5-carboxylate. L-Glutamate 5-semialdehyde <=> (S)-1-Pyrroline-5-carboxylate + H2O (R03314). Non-enzymatic.
4) (S)-1-Pyrroline-5-carboxylate => L-Proline. L-Proline + NADP+ <=> (S)-1-Pyrroline-5-carboxylate + NADPH + H+ (R01251, EC 1.5.1.2). Catalysed by pyrroline-5-carboxylate reductase: proC (AB9L17_14720), proC (AB9L17_16270).

Further reactions
- Pyruvate => (S)-2-Acetolactate. (S)-2-Acetolactate + CO2 <=> 2 Pyruvate (R00226, EC 2.2.1.6). Catalysed by acetolactate synthase I/III small subunit: ilvN (AB9L17_14525).
- (S)-2-Acetolactate <=> 3-Hydroxy-3-methyl-2-oxobutanoic acid (R05071, EC 1.1.1.86). Catalysed by ketol-acid reductoisomerase: ilvC (AB9L17_14520).
- 3-Hydroxy-3-methyl-2-oxobutanoic acid => (R)-2,3-Dihydroxy-3-methylbutanoate. (R)-2,3-Dihydroxy-3-methylbutanoate + NADP+ <=> 3-Hydroxy-3-methyl-2-oxobutanoic acid + NADPH + H+ (R04440, EC 1.1.1.86). Catalysed by ketol-acid reductoisomerase: ilvC.
- 2-Oxobutanoate => (S)-2-Aceto-2-hydroxybutanoate. Pyruvate + 2-Oxobutanoate <=> (S)-2-Aceto-2-hydroxybutanoate + CO2 (R08648, EC 2.2.1.6). Catalysed by acetolactate synthase I/III small subunit: ilvN.
- (S)-2-Aceto-2-hydroxybutanoate <=> (R)-3-Hydroxy-3-methyl-2-oxopentanoate (R05069, EC 1.1.1.86). Catalysed by ketol-acid reductoisomerase: ilvC.
- (R)-3-Hydroxy-3-methyl-2-oxopentanoate => (R)-2,3-Dihydroxy-3-methylpentanoate. (R)-2,3-Dihydroxy-3-methylpentanoate + NADP+ <=> (R)-3-Hydroxy-3-methyl-2-oxopentanoate + NADPH + H+ (R05068, EC 1.1.1.86). Catalysed by ketol-acid reductoisomerase: ilvC.
- (2S,4S)-4-Hydroxy-2,3,4,5-tetrahydrodipicolinate => 2,3,4,5-Tetrahydrodipicolinate. 2,3,4,5-Tetrahydrodipicolinate + NAD+ + H2O <=> (2S,4S)-4-Hydroxy-2,3,4,5-tetrahydrodipicolinate + NADH + H+ (R04198, EC 1.17.1.8). Catalysed by 4-hydroxy-tetrahydrodipicolinate reductase: dapB (AB9L17_07510).
- (2S,4S)-4-Hydroxy-2,3,4,5-tetrahydrodipicolinate => 2,3,4,5-Tetrahydrodipicolinate. 2,3,4,5-Tetrahydrodipicolinate + NADP+ + H2O <=> (2S,4S)-4-Hydroxy-2,3,4,5-tetrahydrodipicolinate + NADPH + H+ (R04199, EC 1.17.1.8). Catalysed by 4-hydroxy-tetrahydrodipicolinate reductase: dapB.
- N-Succinyl-2-L-amino-6-oxoheptanedioate => N-Succinyl-LL-2,6-diaminoheptanedioate. N-Succinyl-LL-2,6-diaminoheptanedioate + 2-Oxoglutarate <=> N-Succinyl-2-L-amino-6-oxoheptanedioate + L-Glutamate (R04475, EC 2.6.1.17). Catalysed by acetylornithine/N-succinyldiaminopimelate aminotransferase: AB9L17_19035.
- L-Homoserine => O-Phospho-L-homoserine. ATP + L-Homoserine <=> ADP + O-Phospho-L-homoserine (R01771, EC 2.7.1.39). Catalysed by homoserine kinase: thrB (AB9L17_22920).
- L-Cystathionine => L-Homocysteine. L-Cystathionine + H2O <=> L-Homocysteine + Ammonia + Pyruvate (R01286, EC 4.4.1.13). Catalysed by cysteine-S-conjugate beta-lyase: metC (AB9L17_14585); cysteine-S-conjugate beta-lyase: AB9L17_19745.
- 2-Dehydro-3-deoxy-D-arabino-heptonate 7-phosphate => 3-Dehydroquinate. 2-Dehydro-3-deoxy-D-arabino-heptonate 7-phosphate <=> 3-Dehydroquinate + Orthophosphate (R03083, EC 4.2.3.4). Catalysed by 3-dehydroquinate synthase: aroB (AB9L17_07430).
- 3-Dehydroquinate => 3-Dehydroshikimate. 3-Dehydroquinate <=> 3-Dehydroshikimate + H2O (R03084, EC 4.2.1.10). Catalysed by 3-dehydroquinate dehydratase II: aroQ (AB9L17_15350).
- Shikimate 3-phosphate => 5-O-(1-Carboxyvinyl)-3-phosphoshikimate. Phosphoenolpyruvate + Shikimate 3-phosphate <=> Orthophosphate + 5-O-(1-Carboxyvinyl)-3-phosphoshikimate (R03460, EC 2.5.1.19). Catalysed by 3-phosphoshikimate 1-carboxyvinyltransferase: aroA (AB9L17_07450).
- L-Threonine => 2-Oxobutanoate. L-Threonine <=> 2-Oxobutanoate + Ammonia (R00996, EC 4.3.1.19). Catalysed by threonine dehydratase: AB9L17_02895.
- L-Methionine => S-Adenosyl-L-methionine. Orthophosphate + Diphosphate + S-Adenosyl-L-methionine <=> ATP + L-Methionine + H2O (R00177, EC 2.5.1.6). Catalysed by S-adenosylmethionine synthetase: metK (AB9L17_19295).
- O-Phospho-L-homoserine => L-Threonine. O-Phospho-L-homoserine + H2O <=> L-Threonine + Orthophosphate (R01466, EC 4.2.3.1). Catalysed by threonine synthase: thrC (AB9L17_22915).
- D-Fructose 6-phosphate <=> D-Fructose 1,6-bisphosphate. ATP + D-Fructose 6-phosphate <=> ADP + D-Fructose 1,6-bisphosphate (R00756, EC 2.7.1.11). Catalysed by 6-phosphofructokinase 1: pfkA (AB9L17_18755).
- (R)-2-Methylmalate => 2-Methylmaleate. (R)-2-Methylmalate <=> 2-Methylmaleate + H2O (R03896, EC 4.2.1.35). Catalysed by 3-isopropylmalate/(R)-2-methylmalate dehydratase small subunit: leuD (AB9L17_14495).
- 2-Methylmaleate => D-erythro-3-Methylmalate. 2-Methylmaleate + H2O <=> D-erythro-3-Methylmalate (R03898, EC 4.2.1.35). Catalysed by 3-isopropylmalate/(R)-2-methylmalate dehydratase small subunit: leuD.
- D-erythro-3-Methylmalate => 2-Oxobutanoate. 2-Oxobutanoate + CO2 + NADH + H+ <=> D-erythro-3-Methylmalate + NAD+ (R00994, EC 1.1.1.85). Catalysed by 3-isopropylmalate dehydrogenase: leuB (AB9L17_14510).
- 3-Phosphonooxypyruvate <=> O-Phospho-L-serine. O-Phospho-L-serine + 2-Oxoglutarate <=> 3-Phosphonooxypyruvate + L-Glutamate (R04173, EC 2.6.1.52). Catalysed by phosphoserine aminotransferase: serC (AB9L17_16310).
- 3-(4-Hydroxyphenyl)pyruvate => L-Tyrosine. L-Tyrosine + 2-Oxoglutarate <=> 3-(4-Hydroxyphenyl)pyruvate + L-Glutamate (R00734, EC 2.6.1.1, 2.6.1.9). Catalysed by aspartate aminotransferase: AB9L17_07870; histidinol-phosphate aminotransferase: hisC.
- L-Arogenate => L-Phenylalanine. L-Arogenate <=> L-Phenylalanine + H2O + CO2 (R00691, EC 4.2.1.51). Catalysed by prephenate dehydratase: pheA.
- D-Ribose 5-phosphate => 5-Phospho-alpha-D-ribose 1-diphosphate. ATP + D-Ribose 5-phosphate <=> AMP + 5-Phospho-alpha-D-ribose 1-diphosphate (R01049, EC 2.7.6.1). Catalysed by ribose-phosphate pyrophosphokinase: AB9L17_00415.
- Pyruvate => Oxaloacetate. ATP + Pyruvate + HCO3- <=> ADP + Orthophosphate + Oxaloacetate (R00344, EC 6.4.1.1). Catalysed by pyruvate carboxylase: pyc (AB9L17_04865).
- alpha-Isopropylmalate => (2R,3S)-3-Isopropylmalate. (2R,3S)-3-Isopropylmalate <=> alpha-Isopropylmalate (R10170, EC 4.2.1.33). Catalysed by 3-isopropylmalate/(R)-2-methylmalate dehydratase small subunit: leuD.
- (2R,3S)-3-Isopropylmalate => 4-Methyl-2-oxopentanoate. (2R,3S)-3-Isopropylmalate + NAD+ <=> 4-Methyl-2-oxopentanoate + CO2 + NADH + H+ (R10052, EC 1.1.1.85). Catalysed by 3-isopropylmalate dehydrogenase: leuB.
- L-Aspartate <=> Oxaloacetate. L-Aspartate + 2-Oxoglutarate <=> Oxaloacetate + L-Glutamate (R00355, EC 2.6.1.1). Catalysed by aspartate aminotransferase: AB9L17_07870.
- L-Aspartate => L-Asparagine. ATP + L-Aspartate + L-Glutamine + H2O <=> AMP + Diphosphate + L-Asparagine + L-Glutamate (R00578, EC 6.3.5.4). Catalysed by asparagine synthase (glutamine-hydrolysing): asnB (AB9L17_00150), asnB (AB9L17_19210).
- L-Glutamate => L-Glutamine. ATP + L-Glutamate + Ammonia <=> ADP + Orthophosphate + L-Glutamine (R00253, EC 6.3.1.2). Catalysed by glutamine synthetase: glnA (AB9L17_06275), glnA (AB9L17_06605).
- Glycine <=> L-Serine. 5,10-Methylenetetrahydrofolate + Glycine + H2O <=> Tetrahydrofolate + L-Serine (R00945, EC 2.1.2.1). Catalysed by glycine hydroxymethyltransferase: glyA (AB9L17_03140).
- L-Serine => Pyruvate. L-Serine <=> Pyruvate + Ammonia (R00220, EC 4.3.1.19). Catalysed by threonine dehydratase: AB9L17_02895.
- (S)-1-Pyrroline-5-carboxylate => L-Proline. L-Proline + NAD+ <=> (S)-1-Pyrroline-5-carboxylate + NADH + H+ (R01248, EC 1.5.1.2). Catalysed by pyrroline-5-carboxylate reductase: proC.
- O-Phospho-L-serine => L-Cysteine. O-Phospho-L-serine + Hydrogen sulfide <=> L-Cysteine + Orthophosphate (R07274, EC 2.5.1.47). Catalysed by cysteine synthase: cysK.
- L-Histidinol => L-Histidine. L-Histidinol + 2 NAD+ + H2O <=> L-Histidine + 2 NADH + 2 H+ (R01158, EC 1.1.1.23). Catalysed by histidinol dehydrogenase: hisD.

Modules complete in this genome
- Cysteine biosynthesis, serine => cysteine (M00021)
- Shikimate pathway, phosphoenolpyruvate + erythrose-4P => chorismate (M00022)
- Tryptophan biosynthesis, chorismate => tryptophan (M00023)
- Histidine biosynthesis, PRPP => histidine (M00026)
- Citrate cycle, first carbon oxidation, oxaloacetate => 2-oxoglutarate (M00010)
- PRPP biosynthesis, ribose-5P => PRPP (M00005)
- Pentose phosphate pathway, non-oxidative phase, fructose-6P => ribose-5P (M00007)
- Leucine biosynthesis, 2-oxoisovalerate => 2-oxoisocaproate (M00432)
